One subsystem of Generated by homology with MetaCyc database (JunGeng/Microbiota-D3), a genome-scale metabolic model of Lactobacillus johnsonii ATCC 33200: 4 reactions and 5 genes.

1. enolase;phosphoglycerate enolase;phosphopyruvate hydratase, EC 4.2.1.11
   2-phospho-D-glycerate ⇌ phosphoenolpyruvate + H2O  (system)
   Genes: WP_004893959.1 or WP_004895162.1

2. pyruvate kinase, EC 2.7.1.40
   ADP + phosphoenolpyruvate + H+ → ATP + pyruvate  (system)
   Genes: WP_004894478.1

3. ribose-5-phosphate isomerase;ribose-5-phosphate isomerase A;ribose 5-phosphate isomerase, EC 5.3.1.6
   ribose-5-phosphate ⇌ D-ribulose 5-phosphate  (system)
   Genes: WP_004895427.1

4. ribulose-phosphate 3-epimerase;ribulose phosphate 3-epimerase;pentose-5-phosphate 3-epimerase, EC 5.1.3.1
   D-ribulose 5-phosphate ⇌ D-xylulose 5-phosphate  (system)
   Genes: WP_004895342.1

Genes: WP_004893959.1, WP_004895162.1, WP_004895342.1, WP_004895427.1, WP_004894478.1

Subsystem: Rubisco shunt